Butirosin and neomycin biosynthesis in Puniceispirillum marinum (strain IMCC1322)
Subsystem of Path2Models BMID000000140445, a genome-scale metabolic model of Puniceispirillum marinum (strain IMCC1322). It holds 2 reactions and 2 genes.
The model assigns no subsystems; reactions are grouped by the KEGG pathway of their KEGG reaction, so a group may be only a fragment of its pathway. Arrows are two-way because the pipeline did not curate directions.

reaction | equation | compartment | EC | gene rule | PMID
MNXR2720_i: ATP:D-glucose 6-phosphotransferase | H(+) + beta-D-glucose 6-phosphate(2-) + ADP <=> ATP + D-glucopyranose | intracellular | 2.7.1.1, 2.7.1.2 | SAR116_1985 | -
MNXR55424_i: FMNH2:NADP+ oxidoreductase | 2 H(+) + flavin mononucleotide + NADPH <=> FMNH2 + NADP(+) | intracellular | 1.5.1.-, 1.5.1.29, 1.5.1.38, 1.5.1.39 | MetaCyc_GI1I_1234_MONOMER | -

Genes: SAR116_1985, MetaCyc_GI1I_1234_MONOMER